MetaCyc:L-serine biosynthesis I in an organism or community that the file does not name
Subsystem of Model Exported from COBRA Toolbox (emilpaulitz/PCM), a genome-scale metabolic model of an organism or community that the file does not name. It holds 3 reactions and 5 genes.

1. O-phospho-L-serine phosphohydrolase, EC 3.1.3.3
   H2O, water + O-Phosphoserine => Orthophosphate + Serine  (chloroplast)
   Genes: LOC100837518 or LOC100846637

2. 3-Phospho-D-glycerate:NAD+ 2-oxidoreductase, EC 1.1.1.95
   Nicotinamide adenine dinucleotide + 3-Phosphoglycerate <=> Nicotinamide adenine dinucleotide - reduced + H+, proton + 3-Phosphohydroxypyruvate  (chloroplast)
   Genes: LOC100837751 or LOC100841053 or lcl_NC_016135.3_prot_XP_003580703.1_3125

3. 3-Phosphoserine:2-oxoglutarate aminotransferase, EC 2.6.1.52
   alpha-Ketoglutarate, 2-Oxoglutarate + O-Phosphoserine <=> Glutamate + 3-Phosphohydroxypyruvate  (chloroplast)